Oxidative phosphorylation - Cupriavidus sp. USMAA2-4
KEGG pathway cuu00190
Organism: Cupriavidus sp. USMAA2-4 (Prokaryotes > Bacteria > Betaproteobacteria > Cupriavidus)
Derived from the reference map by orthology, which does not show that the pathway is active here.
Class: Metabolism > Energy metabolism

Reactions:
Succinate + Quinone => Fumarate + Hydroquinone. Quinone + Succinate <=> Hydroquinone + Fumarate (R02164, EC 1.3.5.1). Catalysed by succinate dehydrogenase flavoprotein subunit: BKK79_17065; succinate dehydrogenase iron-sulfur subunit: BKK79_17070; succinate dehydrogenase cytochrome b subunit: BKK79_17055; succinate dehydrogenase membrane anchor subunit: BKK79_17060.
Ubiquinone + NADH + H+ => Ubiquinol + NAD+. Ubiquinone + NADH + H+ + 4 H+ <=> Ubiquinol + NAD+ + 4 H+ (R11945, EC 7.1.1.2). Catalysed by NADH-quinone oxidoreductase subunit A: BKK79_04905; NADH-quinone oxidoreductase subunit B: BKK79_04900, BKK79_30325; NADH-quinone oxidoreductase subunit C: BKK79_04895; NADH-quinone oxidoreductase subunit D: BKK79_04890; NADH-quinone oxidoreductase subunit E: BKK79_04885; NADH-quinone oxidoreductase subunit F: BKK79_04880; NADH-quinone oxidoreductase subunit G: BKK79_04875; NADH-quinone oxidoreductase subunit H: BKK79_04870; NADH-quinone oxidoreductase subunit I: BKK79_04865; NADH-quinone oxidoreductase subunit J: BKK79_04860; NADH-quinone oxidoreductase subunit K: BKK79_04855; NADH-quinone oxidoreductase subunit L: BKK79_04850; NADH-quinone oxidoreductase subunit M: BKK79_04845; NADH-quinone oxidoreductase subunit N: BKK79_04840.

Other genes on the map:
BKK79_16620: FAD-dependent oxidoreductase [K03885; EC 1.6.5.9]
BKK79_21435: FAD-dependent oxidoreductase [K03885; EC 1.6.5.9]
BKK79_12775: ubiquinol-cytochrome c reductase iron-sulfur subunit [K00411; EC 7.1.1.8]
BKK79_12780: cytochrome b [K00412]
BKK79_12785: cytochrome c1 [K00413]
BKK79_08760: protoheme IX farnesyltransferase [K02257; EC 2.5.1.141]
BKK79_04725: cytochrome o ubiquinol oxidase subunit IV [K02300]
BKK79_15505: cytochrome o ubiquinol oxidase subunit IV [K02300]
BKK79_22265: cytochrome o ubiquinol oxidase subunit IV [K02300]
BKK79_23135: cytochrome C oxidase subunit IV [K02277; EC 7.1.1.9]
BKK79_08785: cytochrome c oxidase subunit 3 [K02276; EC 7.1.1.9]
BKK79_23140: bb3-type cytochrome oxidase subunit IV [K02276; EC 7.1.1.9]
BKK79_23145: bb3-type cytochrome oxidase subunit III [K02276; EC 7.1.1.9]
BKK79_08800: cytochrome c oxidase subunit I [K02274; EC 7.1.1.9]
BKK79_23150: cytochrome c oxidase subunit I [K02274; EC 7.1.1.9]
BKK79_06425: hypothetical protein [K02275; EC 7.1.1.9]
BKK79_08805: cytochrome c oxidase subunit II [K02275; EC 7.1.1.9]
BKK79_23155: cytochrome B [K02275; EC 7.1.1.9]
BKK79_08795: cytochrome c oxidase assembly protein [K02258]
BKK79_08765: heme A synthase [K02259; EC 1.17.99.9]
BKK79_18470: cytochrome-c oxidase, cbb3-type subunit I [K00404; EC 7.1.1.9]
BKK79_18475: cytochrome-c oxidase, cbb3-type subunit II [K00405]
BKK79_18480: cytochrome oxidase [K00407]
BKK79_18485: cytochrome-c oxidase, cbb3-type subunit III [K00406]
BKK79_04730: cytochrome o ubiquinol oxidase subunit III [K02299]
BKK79_15510: cytochrome o ubiquinol oxidase subunit III [K02299]
BKK79_22260: cytochrome o ubiquinol oxidase subunit III [K02299]
BKK79_04735: cytochrome o ubiquinol oxidase subunit I [K02298; EC 7.1.1.3]
BKK79_15515: cytochrome o ubiquinol oxidase subunit I [K02298; EC 7.1.1.3]
BKK79_22255: cytochrome o ubiquinol oxidase subunit I [K02298; EC 7.1.1.3]
BKK79_04740: ubiquinol oxidase subunit II [K02297; EC 7.1.1.3]
BKK79_15520: ubiquinol oxidase subunit II [K02297; EC 7.1.1.3]
BKK79_22250: ubiquinol oxidase subunit II [K02297; EC 7.1.1.3]
BKK79_02370: cytochrome d terminal oxidase subunit 1 [K00425; EC 7.1.1.7]
BKK79_22665: cytochrome ubiquinol oxidase subunit I [K00425; EC 7.1.1.7]
BKK79_23590: cytochrome ubiquinol oxidase subunit I [K00425; EC 7.1.1.7]
BKK79_23630: hypothetical protein [K00425; EC 7.1.1.7]
BKK79_30980: hypothetical protein [K00425; EC 7.1.1.7]
BKK79_33175: cytochrome d terminal oxidase subunit 1 [K00425; EC 7.1.1.7]
BKK79_02365: cytochrome d ubiquinol oxidase subunit II [K00426; EC 7.1.1.7]
BKK79_22670: cytochrome BD ubiquinol oxidase subunit II [K00426; EC 7.1.1.7]
BKK79_23595: cytochrome d ubiquinol oxidase subunit II [K00426; EC 7.1.1.7]
BKK79_23625: cytochrome d ubiquinol oxidase subunit II [K00426; EC 7.1.1.7]
BKK79_30975: cytochrome d ubiquinol oxidase subunit II [K00426; EC 7.1.1.7]
BKK79_33170: cytochrome d ubiquinol oxidase subunit II [K00426; EC 7.1.1.7]
BKK79_02360: cyd operon protein YbgT [K00424; EC 7.1.1.7]
BKK79_33165: cyd operon protein YbgT [K00424; EC 7.1.1.7]
BKK79_11940: cytochrome C [K08738]
BKK79_30750: cytochrome c family protein [K08738]
BKK79_34035: cytochrome C [K08738]
BKK79_11525: F0F1 ATP synthase subunit alpha [K02111; EC 7.1.2.2, 7.2.2.1]
BKK79_24625: F0F1 ATP synthase subunit alpha [K02111; EC 7.1.2.2, 7.2.2.1]
BKK79_11535: F0F1 ATP synthase subunit beta [K02112; EC 7.1.2.2, 7.2.2.1]
BKK79_24590: F0F1 ATP synthase subunit beta [K02112; EC 7.1.2.2, 7.2.2.1]
BKK79_11530: F0F1 ATP synthase subunit gamma [K02115]
BKK79_24630: hypothetical protein [K02115]
BKK79_11520: F0F1 ATP synthase subunit delta [K02113]
BKK79_11540: F0F1 ATP synthase subunit epsilon [K02114]
BKK79_24595: F0F1 ATP synthase subunit epsilon [K02114]
BKK79_11505: F0F1 ATP synthase subunit A [K02108]
BKK79_11515: F0F1 ATP synthase subunit B [K02109]
BKK79_24620: hypothetical protein [K02109]
BKK79_11510: F0F1 ATP synthase subunit C [K02110]
BKK79_24615: ATP synthase F0 subunit C [K02110]
BKK79_30240: divalent cation transporter [K01535; EC 7.1.2.1]
BKK79_05985: inorganic pyrophosphatase [K01507; EC 3.6.1.1]
BKK79_17935: RNA degradosome polyphosphate kinase [K00937; EC 2.7.4.1]
BKK79_07195: polyphosphate kinase 2 [K22468; EC 2.7.4.34]
BKK79_11660: polyphosphate kinase 2 [K22468; EC 2.7.4.34]

Modules complete in this genome:
Cytochrome c oxidase, cbb3-type (M00156)
Cytochrome bd ubiquinol oxidase (M00153)
NADH:quinone oxidoreductase, prokaryotes (M00144)
Succinate dehydrogenase, prokaryotes (M00149)
Cytochrome bc1 complex respiratory unit (M00151)
Cytochrome c oxidase, prokaryotes (M00155)
Cytochrome o ubiquinol oxidase (M00417)
F-type ATPase, prokaryotes and chloroplasts (M00157)
